Valine, leucine and isoleucine degradation in Levilactobacillus brevis ATCC 367
Subsystem of Lactobacillus brevis ATCC 367 (Tjmoutinho/Lactobacillus), a genome-scale metabolic model of Levilactobacillus brevis ATCC 367. It holds 4 reactions and 2 genes.
The model file names no subsystems; reactions are grouped by the subsystem or pathway that their identifiers have in BiGG, VMH, KEGG or MetaCyc, so a group may be only a fragment of its pathway.

- NAD + 2-methyl-3-hydroxy-butyryl-CoA <=> NADH + H+ + 2-Methylacetoacetyl-CoA in the cytosol. (2S,3S)-3-hydroxy-2-methylbutanoyl-CoA:NAD+ oxidoreductase (EC 1.1.1.178, 1.1.1.35), encoded by 387344_._15_._peg_._575 or 387344_._15_._peg_._575.
- Acetyl-CoA + Propionyl-CoA <=> CoA + 2-Methylacetoacetyl-CoA in the cytosol. acetyl-CoA:propanoyl-CoA 2-C-acetyltransferase (EC 2.3.1.16, 2.3.1.9), encoded by 387344_._15_._peg_._2123.
- H2O + NAD + L-Leucine => NADH + NH3 + H+ + 4MOP in the cytosol. L-leucine:NAD+ oxidoreductase(deaminating) (EC 1.4.1.9), no gene assigned.
- 2-methyl-3-hydroxy-butyryl-CoA => H2O + Tiglyl-CoA in the cytosol. (2S,3S)-3-Hydroxy-2-methylbutanoyl-CoA hydro-liase (EC 4.2.1.17), no gene assigned.